Lysine biosynthesis in Bacillus amyloliquefaciens
Subsystem of Bacillus_amyloliquefaciens_strain_ONU_553_SEED_model (emmamglass/reconstructor), a genome-scale metabolic model of Bacillus amyloliquefaciens. It holds 8 reactions and 5 genes.
The model file names no subsystems; reactions are grouped by the subsystem or pathway that their identifiers have in BiGG, VMH, KEGG or MetaCyc, so a group may be only a fragment of its pathway.

1. Acetyl-L,L-diaminopimelate aminotransferase, EC 2.6.1.-
   2-Oxoglutarate + N-acetyl-LL-2,6-diaminopimelate <=> L-Glutamate + L-2-Acetamido-6-oxopimelate  (cytosol_0)
   Genes: fig|1390.556.peg.1456

2. Acetyl-CoA:L-2,3,4,5-tetrahydrodipicolinate N2-acetyltransferase, EC 2.3.1.89
   H2O + Acetyl-CoA + tetrahydrodipicolinate <=> CoA + L-2-Acetamido-6-oxopimelate  (cytosol_0)
   Genes: fig|1390.556.peg.1474

3. N6-Acetyl-LL-2,6-diaminoheptanedioate amidohydrolase, EC 3.5.1.47
   H2O + N-acetyl-LL-2,6-diaminopimelate <=> Acetate + LL-2,6-Diaminopimelate  (cytosol_0)
   Genes: fig|1390.556.peg.1475

4. LL-2,6-Diaminoheptanedioate 2-epimerase, EC 5.1.1.7
   LL-2,6-Diaminopimelate <=> meso-2,6-Diaminopimelate  (cytosol_0)
   Genes: fig|1390.556.peg.3042

5. meso 2 6 diaminoheptanedioate carboxy lyase L lysine forming, EC 4.1.1.20
   H+ + meso-2,6-Diaminopimelate <=> CO2 + L-Lysine  (cytosol_0)
   Genes: fig|1390.556.peg.2240

6. UDP N acetylmuramoyl L alanyl D glutamate L meso 2 6 diaminoheptanedioate gamma ligase ADP forming, EC 6.3.2.13
   UDP-N-acetylmuramoyl-L-alanyl-D-glutamate + ATP + meso-2,6-Diaminopimelate => ADP + H+ + Phosphate + UDP-N-acetylmuramoyl-L-alanyl-D-gamma-glutamyl-meso-2-6-diaminopimelate  (cytosol_0)
   Genes: unknown gene

7. UDP N acetylmuramoyl L alanyl D glutamyl meso 2 6 diaminoheptanedioate D alanyl D alanine ligaseADP forming, EC 6.3.2.10, 6.3.2.15
   UDP-N-acetylmuramoyl-L-alanyl-D-gamma-glutamyl-meso-2-6-diaminopimelate + Ala-Ala + ATP => H+ + Phosphate + UDP-N-acetylmuramoyl-L-alanyl-D-glutamyl-6-carboxy-L-lysyl-D-alanyl- D-alanine + ADP  (cytosol_0)
   Genes: unknown gene

8. rxn03012, EC 3.5.99.-
   L-2-Amino-6-oxopimelate => H2O + H+ + tetrahydrodipicolinate  (cytosol_0)
   Genes: unknown gene